HS (PaulineGHG/aucomana), a genome-scale metabolic model of an organism or community that the file does not name: subsystems with one or two reactions (part 6 of 7)

lipoate salvage II
1. lipoate-protein ligase A (RXN-8654)
   H+ + (R)-lipoate + ATP => [(R)-lipoyl]adenylate + diphosphate  (cytosol)
   Genes: CP000802_1_4619
2. lipoate-protein ligase A (RXN-13039)
   [(R)-lipoyl]adenylate + [glycine cleavage system lipoyl-carrier protein]-L-lysine => a [glycine-cleavage complex H protein] N6-[(R)-lipoyl]-L-lysine + AMP + 2 H+  (cytosol)
   Genes: CP000802_1_4619

4-hydroxyacetophenone degradation
1. aryl-ester hydrolase (RXN-13126)
   4-acetoxyphenol + H2O => hydroquinone + acetate + H+  (cytosol)
   Genes: CP000802_1_3611

UDP-N-acetyl-alpha-D-quinovosamine biosynthesis
1. polysaccharide biosynthesis protein (RXN-13252)
   UDP-N-acetyl-α-D-glucosamine => H2O + UDP-2-acetamido-2,6-dideoxy-α-D-xylo-hex-4-ulose  (cytosol)
   Genes: (CP000802_1_4009) or (CP000802_1_3161) or (CP000802_1_2173)

2-acetamido-4-amino-2,4,6-trideoxy-alpha-D-galactosyl-diphospho-ditrans,octacis-undecaprenol biosynthesis
1. polysaccharide biosynthesis protein (RXN-13252)
   UDP-N-acetyl-α-D-glucosamine => H2O + UDP-2-acetamido-2,6-dideoxy-α-D-xylo-hex-4-ulose  (cytosol)
   Genes: (CP000802_1_4009) or (CP000802_1_3161) or (CP000802_1_2173)

UDP-N,N'-diacetylbacillosamine biosynthesis
1. polysaccharide biosynthesis protein (RXN-13252)
   UDP-N-acetyl-α-D-glucosamine => H2O + UDP-2-acetamido-2,6-dideoxy-α-D-xylo-hex-4-ulose  (cytosol)
   Genes: (CP000802_1_4009) or (CP000802_1_3161) or (CP000802_1_2173)

UDP-N-acetyl-alpha-D-fucosamine biosynthesis
1. polysaccharide biosynthesis protein (RXN-13252)
   UDP-N-acetyl-α-D-glucosamine => H2O + UDP-2-acetamido-2,6-dideoxy-α-D-xylo-hex-4-ulose  (cytosol)
   Genes: (CP000802_1_4009) or (CP000802_1_3161) or (CP000802_1_2173)

UDP-yelosamine biosynthesis
1. polysaccharide biosynthesis protein (RXN-13252)
   UDP-N-acetyl-α-D-glucosamine => H2O + UDP-2-acetamido-2,6-dideoxy-α-D-xylo-hex-4-ulose  (cytosol)
   Genes: (CP000802_1_4009) or (CP000802_1_3161) or (CP000802_1_2173)

heptadecane biosynthesis
1. 2-acyl-glycerophospho-ethanolamine acyltransferase/acyl-acyl-carrier protein synthetase (RXN-13268)
   stearate + a soluble [acyl-carrier protein] + ATP => a stearoyl-[acp] + AMP + diphosphate  (cytosol)
   Genes: CP000802_1_2976

diacylglycerol and triacylglycerol biosynthesis
1. glycerol-3-phosphate acyltransferase (RXN-1381)
   an acyl-CoA + sn-glycerol 3-phosphate => a 1-acyl-sn-glycerol 3-phosphate + coenzyme A  (cytosol)
   Genes: CP000802_1_4281
2. 1-acyl-sn-glycerol-3-phosphate acyltransferase (RXN-1623)
   an acyl-CoA + a 1-acyl-sn-glycerol 3-phosphate => a 1,2-diacyl-sn-glycerol 3-phosphate + coenzyme A  (cytosol)
   Genes: (CP000802_1_4086) or (CP000802_1_3193)

L-phenylalanine degradation V
1. RXN-13908
   4a-hydroxy-N10-formyltetrahydrofolate => an N10-formyl-7,8-dihydrofolate + H2O  (cytosol)
   Genes: CP000802_1_0833
2. oxygen-insensitive NAD(P)H nitroreductase (RXN-13909)
   NADH + H+ + an N10-formyl-7,8-dihydrofolate => an N10-formyltetrahydrofolate + NAD+  (cytosol)
   Genes: (CP000802_1_2695) or (CP000802_1_0624)

tunicamycin biosynthesis
1. multifunctional protein SurE (RXN-14025)
   UMP + H2O => phosphate + uridine  (cytosol)
   Genes: (CP000802_1_2873) or (CP000802_1_2429) or (CP000802_1_4606) or (CP000802_1_0557) or (CP000802_1_0718)

indole-3-acetate biosynthesis V (bacteria and fungi)
1. 3-Indoleacetonitrile aminohydrolase (RXN-1404)
   (indol-3-yl)acetonitrile + 2 H2O => (indol-3-yl)acetate + ammonium  (cytosol)
   Genes: CP000802_1_0676

indole glucosinolate activation (herbivore attack)
1. 3-Indoleacetonitrile aminohydrolase (RXN-1404)
   (indol-3-yl)acetonitrile + 2 H2O => (indol-3-yl)acetate + ammonium  (cytosol)
   Genes: CP000802_1_0676

ethylene biosynthesis II (microbes)
1. L-glutamate 5-semialdehyde dehydratase (spontaneous) (SPONTPRO-RXN)
   H+ + H2O + (S)-1-pyrroline-5-carboxylate <=> L-glutamate-5-semialdehyde  (cytosol)
2. bifunctional protein PutA (RXN-14116)
   H2O + NAD+ + L-glutamate-5-semialdehyde => L-glutamate + NADH + 2 H+  (cytosol)
   Genes: CP000802_1_1124

phospholipid remodeling (phosphatidylethanolamine, yeast)
1. RXN-15035
   1-(oleoyl)-sn-glycero-3-phosphoethanolamine + H2O => sn-glycero-3-phosphoethanolamine + oleate + H+  (cytosol)
   Genes: (CP000802_1_4049) or (CP000802_1_0574)
2. glycerophosphorylethanolamine phosphodiesterase (RXN-14160)
   H2O + sn-glycero-3-phosphoethanolamine => sn-glycerol 3-phosphate + ethanolamine + H+  (cytosol)
   Genes: (CP000802_1_3649) or (CP000802_1_2369)

baicalein degradation (hydrogen peroxide detoxification)
1. baicalein peroxidase (RXN-14240)
   baicalein + hydrogen peroxide => 6,7-dehydrobaicalein + 2 H2O  (cytosol)
   Genes: (CP000802_1_2601) or (CP000802_1_4175)

ubiquinol-6 biosynthesis from 4-aminobenzoate (yeast)
1. 4-hydroxybenzoate polyprenyl transferase (RXN-14291)
   all-trans-hexaprenyl diphosphate + 4-aminobenzoate => 3-all trans-hexaprenyl-4-aminobenzoate + diphosphate  (cytosol)
   Genes: CP000802_1_4280
2. 3-demethylubiquinol-6 3-O-methyltransferase (RXN3O-102)
   S-adenosyl-L-methionine + 3-demethylubiquinol-6 => H+ + ubiquinol-6 + S-adenosyl-L-homocysteine  (cytosol)
   Genes: CP000802_1_2158 and CP000802_1_2362

methylwyosine biosynthesis
1. RXN-14517
   S-adenosyl-L-methionine + guanine37 in tRNAPhe => H+ + an N1-methylguanine37 in tRNAPhe + S-adenosyl-L-homocysteine  (cytosol)
   Genes: CP000802_1_2756

7-(3-amino-3-carboxypropyl)-wyosine biosynthesis
1. RXN-14517
   S-adenosyl-L-methionine + guanine37 in tRNAPhe => H+ + an N1-methylguanine37 in tRNAPhe + S-adenosyl-L-homocysteine  (cytosol)
   Genes: CP000802_1_2756

L-ascorbate biosynthesis IV (animals, D-glucuronate pathway)
1. RXN-14693
   D-glucopyranuronate <=> aldehydo-D-glucuronate  (cytosol)

UDP-alpha-D-glucuronate biosynthesis (from myo-inositol)
1. RXN-14693
   D-glucopyranuronate <=> aldehydo-D-glucuronate  (cytosol)

D-glucuronate degradation I
1. RXN-14693
   D-glucopyranuronate <=> aldehydo-D-glucuronate  (cytosol)

dimethyl sulfide degradation II (oxidation)
1. RXN-14710
   methanesulfinate + dioxygen + FMNH2 => methanesulfonate + H2O + FMN + H+  (cytosol)
2. alkanesulfonate monooxygenase, FMNH(2)-dependent (RXN-18086)
   methanesulfonate + dioxygen + FMNH2 => formaldehyde + sulfite + H2O + FMN + 2 H+  (cytosol)
   Genes: CP000802_1_1040

UDP-alpha-D-galacturonate biosynthesis II (from D-galacturonate)
1. RXN-14753
   D-galactopyranuronate <=> aldehydo-D-galacturonate  (cytosol)

D-galacturonate degradation IV
1. RXN-14753
   D-galactopyranuronate <=> aldehydo-D-galacturonate  (cytosol)

L-ascorbate biosynthesis VII (plants, D-galacturonate pathway)
1. RXN-14753
   D-galactopyranuronate <=> aldehydo-D-galacturonate  (cytosol)

L-ascorbate biosynthesis V (euglena, D-galacturonate pathway)
1. RXN-14753
   D-galactopyranuronate <=> aldehydo-D-galacturonate  (cytosol)

D-arabinose degradation III
1. RXN-14807
   D-arabinofuranose <=> D-Arabinose  (cytosol)

lincomycin A biosynthesis
1. RXN-14812
   keto-D-fructose 6-phosphate <=> β-D-fructofuranose 6-phosphate  (cytosol)

(5R)-carbapenem carboxylate biosynthesis
1. bifunctional protein PutA (RXN-14903)
   an electron-transfer quinone + L-proline => an electron-transfer quinol + H+ + (S)-1-pyrroline-5-carboxylate  (cytosol)
   Genes: CP000802_1_1124

L-methionine degradation II
1. RXN-15121
   (2Z)-2-aminobut-2-enoate => 2-iminobutanoate  (cytosol)
2. RXN-15123
   2-iminobutanoate + H2O + H+ => 2-oxobutanoate + ammonium  (cytosol)

felinine and 3-methyl-3-sulfanylbutan-1-ol biosynthesis
1. RXN-15124
   2-aminoprop-2-enoate => 2-iminopropanoate  (cytosol)
2. RXN-15127
   H2O + 2-iminopropanoate => pyruvate + ammonium  (cytosol)

glutathione-mediated detoxification I
1. RXN-15124
   2-aminoprop-2-enoate => 2-iminopropanoate  (cytosol)
2. RXN-15127
   H2O + 2-iminopropanoate => pyruvate + ammonium  (cytosol)

2-chloroacrylate degradation I
1. 2-chloroacrylate reductase (RXN-15138)
   H2O + (S)-2-chloropropanoate => chloride + H+ + (R)-lactate  (cytosol)
   Genes: CP000802_1_4606

cyclic electron flow
1. RXN-15479
   an oxidized ferredoxin [iron-sulfur] cluster [extracellular] + hν [cytosol] + a reduced plastocyanin [cytosol] => an oxidized plastocyanin [cytosol] + a reduced ferredoxin [iron-sulfur] cluster [extracellular]
   Genes: CP000802_1_1746

Rapoport-Luebering glycolytic shunt
1. 2,3-bisphosphoglycerate-independent phosphoglycerate mutase (RXN-15511)
   a [protein]-L-histidine + 2,3-diphospho-D-glycerate <=> a [protein]-Nπ-phospho-L-histidine + 3-phospho-D-glycerate  (cytosol)
   Genes: (CP000802_1_0806) or (CP000802_1_3826) or (CP000802_1_4629)

1,2-propanediol biosynthesis from lactate (engineered)
1. RXN-15723
   acetyl-CoA + (R)-lactate <=> acetate + (R)-lactoyl-CoA  (cytosol)
   Genes: CP000802_1_4450
2. rxn03798 (RXN-15724)
   acetyl-CoA + (S)-lactate <=> acetate + (S)-lactoyl-CoA  (cytosol)
   Genes: CP000802_1_4450

nitrate reduction IX (dissimilatory)
1. sn-glycerol-3-phosphate dehydrogenase (anaerobic), K-small (RXN-15740)
   a menaquinone + sn-glycerol 3-phosphate => a menaquinol + glycerone phosphate  (cytosol)
   Genes: (CP000802_1_2372) or (CP000802_1_2373) or (CP000802_1_3625) or (CP000802_1_2374)
2. respiratory nitrate reductase (RXN0-3501)
   nitrate [cytosol] + 2 H+ [cytosol] + a menaquinol [cytosol] => nitrite [cytosol] + H2O [cytosol] + a menaquinone [cytosol] + 2 H+ [extracellular]
   Genes: (CP000802_1_2333) or (CP000802_1_1543) or (CP000802_1_1328) or (CP000802_1_1544) or (CP000802_1_1546) or (CP000802_1_1545) or (CP000802_1_1329) or (CP000802_1_1331) or (CP000802_1_1330) or (CP000802_1_2329) or (CP000802_1_2331) or (CP000802_1_2330) or (CP000802_1_2332) or (CP000802_1_2334)

glycerol-3-phosphate to hydrogen peroxide electron transport
1. sn-glycerol-3-phosphate dehydrogenase (anaerobic), K-small (RXN-15740)
   a menaquinone + sn-glycerol 3-phosphate => a menaquinol + glycerone phosphate  (cytosol)
   Genes: (CP000802_1_2372) or (CP000802_1_2373) or (CP000802_1_3625) or (CP000802_1_2374)

nitrate reduction I (denitrification)
1. RXN-15838
   nitrite + a reduced cytochrome c551 + 2 H+ <=> H2O + nitric oxide + an oxidized cytochrome c551  (extracellular)
   Genes: CP000802_1_3192

D-arginine degradation
1. D-amino acid dehydrogenase, small subunit (RXN-15849)
   D-arginine + an oxidized unknown electron carrier => iminoarginine + a reduced unknown two electron carrier  (cytosol)
   Genes: CP000802_1_1286
2. RXN-15850
   iminoarginine + H2O => 5-guanidino-2-oxopentanoate + ammonium  (cytosol)

starch degradation I
1. maltodextrin glucosidase (RXN-15910)
   maltose + H2O => 2 D-glucopyranose  (cytosol)
   Genes: (CP000802_1_0472) or (CP000802_1_3868)

ursodeoxycholate biosynthesis (bacteria)
1. chenodeoxycholate dehydrogenase (RXN-16033)
   chenodeoxycholate + NAD+ => 7-oxolithocholate + NADH + H+  (cytosol)
   Genes: CP000802_1_1686

5-hexynoate biosynthesis
1. RXN-16468
   hexanoate + a soluble [acyl-carrier protein] + ATP => a hexanoyl-[acp] + AMP + diphosphate  (cytosol)
   Genes: CP000802_1_2976

protein N-glycosylation (Haloferax volcanii)
1. RXN-16602
   ω-saturated C55 dolichol phosphate + GDP-α-D-mannose => β-D-mannosyl-(C55 ω-saturated dolichyl phosphate) + GDP  (cytosol)
   Genes: CP000802_1_2391

L-cysteine biosynthesis II (tRNA-dependent)
1. peptidyl-tRNA hydrolase (RXN-16637)
   an L-cysteinyl-[tRNACys] + H2O => L-cysteine + a tRNACys + H+  (cytosol)
   Genes: (CP000802_1_0195) or (CP000802_1_1303) or (CP000802_1_1310) or (CP000802_1_0264)

phylloquinol biosynthesis
1. DT-diaphorase (RXN-17007)
   demethylphylloquinone + NADPH + H+ => demethylphylloquinol + NADP+  (cytosol)
   Genes: CP000802_1_0951

triclosan resistance
1. enoyl-(acyl-carrier-protein) reductase (NADH) (RXN-17126)
   a trans-2-enoyl-[acyl-carrier protein] + NADH + H+ => a 2,3,4-saturated fatty acyl-[acp] + NAD+  (cytosol)
   Genes: CP000802_1_1394

echinomycin and triostin A biosynthesis
1. acyl carrier protein (RXN-17155)
   an aryl-carrier protein + quinoxaline-2-carboxyl adenylate => a quinoxaline-2-carboxyl-[aryl-carrier protein] + AMP + H+  (cytosol)
   Genes: (CP000802_1_3155) or (CP000802_1_1211)

matairesinol biosynthesis
1. RXN-17352
   2 coniferyl alcohol + hydrogen peroxide => 2 coniferyl alcohol radical + 2 H2O  (cytosol)
   Genes: (CP000802_1_2601) or (CP000802_1_4175)

justicidin B biosynthesis
1. RXN-17352
   2 coniferyl alcohol + hydrogen peroxide => 2 coniferyl alcohol radical + 2 H2O  (cytosol)
   Genes: (CP000802_1_2601) or (CP000802_1_4175)

sesamin biosynthesis
1. RXN-17352
   2 coniferyl alcohol + hydrogen peroxide => 2 coniferyl alcohol radical + 2 H2O  (cytosol)
   Genes: (CP000802_1_2601) or (CP000802_1_4175)

heme b biosynthesis IV (Gram-positive bacteria)
1. uroporphyrinogen decarboxylase (UROGENDECARBOX-RXN)
   uroporphyrinogen-III + 4 H+ => coproporphyrinogen III + 4 CO2  (cytosol)
   Genes: CP000802_1_4232
2. RXN-17517
   coproporphyrinogen III + 3 dioxygen => coproporphyrin III + 3 hydrogen peroxide  (cytosol)
   Genes: CP000802_1_4023

cholesterol degradation to androstenedione III (anaerobic)
1. RXN-17645
   (25S)-3-oxocholest-4-en-26-oyl-CoA <=> (25R)-3-oxocholest-4-en-26-oyl-CoA  (cytosol)
   Genes: CP000802_1_2497

cholesterol degradation to androstenedione II (cholesterol dehydrogenase)
1. RXN-17645
   (25S)-3-oxocholest-4-en-26-oyl-CoA <=> (25R)-3-oxocholest-4-en-26-oyl-CoA  (cytosol)
   Genes: CP000802_1_2497

superpathway of tetrathionate reduction (Salmonella typhimurium)
1. RXN-17803
   a [DsrC]-trisulfide + 3 H2O + NAD+ <=> sulfite + a [DsrC protein]-dithiol + NADH + 3 H+  (cytosol)
   Genes: (CP000802_1_1073) or (CP000802_1_2894) or (CP000802_1_3174) or (CP000802_1_2895)

superpathway of thiosulfate metabolism (Desulfovibrio sulfodismutans)
1. RXN-17803
   a [DsrC]-trisulfide + 3 H2O + NAD+ <=> sulfite + a [DsrC protein]-dithiol + NADH + 3 H+  (cytosol)
   Genes: (CP000802_1_1073) or (CP000802_1_2894) or (CP000802_1_3174) or (CP000802_1_2895)

sulfur oxidation IV (intracellular sulfur)
1. RXN-17803
   a [DsrC]-trisulfide + 3 H2O + NAD+ <=> sulfite + a [DsrC protein]-dithiol + NADH + 3 H+  (cytosol)
   Genes: (CP000802_1_1073) or (CP000802_1_2894) or (CP000802_1_3174) or (CP000802_1_2895)

dissimilatory sulfate reduction I (to hydrogen sufide))
1. RXN-17803
   a [DsrC]-trisulfide + 3 H2O + NAD+ <=> sulfite + a [DsrC protein]-dithiol + NADH + 3 H+  (cytosol)
   Genes: (CP000802_1_1073) or (CP000802_1_2894) or (CP000802_1_3174) or (CP000802_1_2895)
2. sulfate adenylyltransferase (SULFATE-ADENYLYLTRANS-RXN)
   H+ + ATP + sulfate <=> adenosine 5'-phosphosulfate + diphosphate  (cytosol)
   Genes: (CP000802_1_2880) or (CP000802_1_2881)

lupulone and humulone biosynthesis
1. acetate--CoA ligase (RXN-18446)
   ATP + 3-methylbutanoate + coenzyme A => diphosphate + AMP + 3-methylbutanoyl-CoA  (cytosol)
   Genes: CP000802_1_4313

colupulone and cohumulone biosynthesis
1. acetate--CoA ligase (RXN-18447)
   ATP + isobutanoate + coenzyme A => diphosphate + AMP + isobutanoyl-CoA  (cytosol)
   Genes: CP000802_1_4313

adlupulone and adhumulone biosynthesis
1. acetate--CoA ligase (RXN-18448)
   ATP + 2-methylbutanoate + coenzyme A => diphosphate + AMP + (2S)-2-methylbutanoyl-CoA  (cytosol)
   Genes: CP000802_1_4313

homofuraneol biosynthesis
1. RXN-18819
   D-ribose + glycine => norfuraneol + 2 H2O + glycine  (cytosol)
2. RXN-9560
   norfuraneol + acetaldehyde => (2E)-2-ethylidene-4-hydroxy-5-methyl-3(2H)-furanone + H2O  (cytosol)

5-oxo-L-proline metabolism
1. RXN-19022
   γ-L-glutamyl 5-phosphate => 5-oxo-L-proline + phosphate + H+  (cytosol)

sulfide oxidation IV (metazoa)
1. rhodanese domain protein (RXN-19040)
   S-sulfanylglutathione + sulfite + H+ => glutathione + thiosulfate  (cytosol)
   Genes: (CP000802_1_3624) or (CP000802_1_1833) or (CP000802_1_1416) or (CP000802_1_1172) or (CP000802_1_3825)

petrobactin biosynthesis
1. holo-(acyl-carrier-protein) synthase (RXN-19493)
   coenzyme A + an apo-[aryl-carrier protein] => adenosine 3',5'-bisphosphate + a holo-[aryl-carrier protein] + H+  (cytosol)
   Genes: (CP000802_1_2709) or (CP000802_1_3677)

vitamin K-epoxide cycle
1. RXN-19671
   phylloquinone + H+ + NAD(P)H => phylloquinol + NAD(P)+  (cytosol)
   Genes: CP000802_1_3203

periplasmic disulfide bond formation
1. RXN-20056
   a [reduced DsbB protein] + an electron-transfer quinone => an [oxidized DsbB protein] + an electron-transfer quinol  (cytosol)
   Genes: CP000802_1_1282

cyanuric acid degradation I
1. allophanate hydrolase (RXN-20065)
   urea-1-carboxylate + H2O => 2 carbamate + H+  (cytosol)
   Genes: (CP000802_1_0758) or (CP000802_1_0757)
2. cyanase (RXN0-5222)
   carbamate + 2 H+ => CO2 + ammonium  (cytosol)

cyanuric acid degradation II
1. allophanate hydrolase (RXN-20065)
   urea-1-carboxylate + H2O => 2 carbamate + H+  (cytosol)
   Genes: (CP000802_1_0758) or (CP000802_1_0757)
2. cyanase (RXN0-5222)
   carbamate + 2 H+ => CO2 + ammonium  (cytosol)

sphingolipid biosynthesis (yeast)
1. putative serine palmitoyltransferase (RXN-20396)
   L-serine + stearoyl-CoA + H+ => 3-dehydroicosasphinganine + CO2 + coenzyme A  (cytosol)
   Genes: CP000802_1_3156
2. putative serine palmitoyltransferase (SERINE-C-PALMITOYLTRANSFERASE-RXN)
   palmitoyl-CoA + H+ + L-serine => CO2 + 3-dehydrosphinganine + coenzyme A  (cytosol)
   Genes: CP000802_1_3156

ophthalmate biosynthesis
1. glutamate--cysteine ligase (RXN-20400)
   L-glutamate + ATP + (S)-2-aminobutanoate => γ-L-glutamyl-(S)-2-aminobutanoate + ADP + phosphate + H+  (cytosol)
   Genes: (CP000802_1_0627) or (CP000802_1_2815)
2. glutathione synthase (RXN-20401)
   glycine + ATP + γ-L-glutamyl-(S)-2-aminobutanoate => ophthalmate + ADP + phosphate + H+  (cytosol)
   Genes: CP000802_1_3102

cellulose degradation II (fungi)
1. 1,4-(1,3,1,4)-beta-D-glucan 4-glucanohydrolase (RXN-2043)
   cellulose + H2O => 2 a cellodextrin  (cytosol)
   Genes: (CP000802_1_3736) or (CP000802_1_4126) or (CP000802_1_2510)

NADPH repair (eukaryotes)
1. RXN-20456
   NADPH + H2O => (R)-NADPHX  (cytosol)
2. RXN-20457
   NADPH + H2O => (S)-NADPHX  (cytosol)

NADPH repair (prokaryotes)
1. RXN-20456
   NADPH + H2O => (R)-NADPHX  (cytosol)
2. RXN-20457
   NADPH + H2O => (S)-NADPHX  (cytosol)

bryostatin biosynthesis
1. malonyl CoA-acyl carrier protein transacylase (RXN-20481)
   malonyl-CoA + a holo [BryU acyl-carrier protein] => coenzyme A + a malonyl-[BryU acyl-carrier protein]  (cytosol)
   Genes: CP000802_1_1209
2. malonyl CoA-acyl carrier protein transacylase (RXN-20482)
   malonyl-CoA + a holo [BryP acyl-carrier protein] => coenzyme A + a malonyl-[BryP acyl-carrier protein]  (cytosol)
   Genes: CP000802_1_1209

shikimate degradation II
1. RXN-20484
   NAD+ + shikimate => NADH + H+ + 3-dehydroshikimate  (cytosol)
   Genes: CP000802_1_1767

anandamide biosynthesis I
1. glycerophosphoryl diester phosphodiesterase (RXN-20556)
   sn-glycero-3-phospho-N-(arachidonoyl)ethanolamine + H2O => anandamide + sn-glycerol 3-phosphate + H+  (cytosol)
   Genes: (CP000802_1_3649) or (CP000802_1_2369)
2. RXN-20560
   an N-arachidonoyl-phosphatidylethanolamine + H2O => an N-arachidonoyl-2-acyl-1-lysophosphatidylethanolamine + a fatty acid + H+  (cytosol)
   Genes: CP000802_1_4045

D-gulosides conversion to D-glucosides
1. RXN-20680
   a D-guloside + NAD+ => a 3-dehydro-D-guloside + NADH + H+  (cytosol)
   Genes: (CP000802_1_0390) or (CP000802_1_0659) or (CP000802_1_4588) or (CP000802_1_2686) or (CP000802_1_1852) or (CP000802_1_1421) or (CP000802_1_3445) or (CP000802_1_1645)

chlorpyrifos degradation
1. RXN-20725
   H2O + chlorpyrifos => 3,5,6-trichloropyridine-2-ol + H+ + diethylthiophosphate  (cytosol)
   Genes: (CP000802_1_2111) or (CP000802_1_3576)

toluene degradation II (aerobic) (via 4-methylcatechol)
1. 2-keto-4-pentenoate hydratase (RXN-20764)
   (2Z)-2-hydroxyhexa-2,5-dienoate + H2O => (S)-4-hydroxy-2-oxohexanoate  (cytosol)
   Genes: CP000802_1_0414

fructosyllysine and glucosyllysine metabolism
1. R08125 (RXN0-963)
   N6-(6-phospho-D-fructosyl)-L-lysine + H2O => β-D-glucose 6-phosphate + L-lysine  (cytosol)
   Genes: CP000802_1_3569
2. RXN-20900
   keto-D-fructose + L-lysine => N6-(D-glucosyl)-L-lysine + H2O  (cytosol)

arsenite methylation (bacterial)
1. RXN-21019
   arsenous acid + 3 glutathione => arsenic triglutathione + 3 H2O  (cytosol)

arsenic detoxification (mammals)
1. RXN-21019
   arsenous acid + 3 glutathione => arsenic triglutathione + 3 H2O  (cytosol)

pectin degradation I
1. pectinesterase (RXN-2102)
   a methyl-esterified homogalacturonan + H2O => methanol + H+ + a homogalacturonan  (cytosol)
   Genes: CP000802_1_0823

succinate to chytochrome c oxidase via cytochrome c6
1. RXN-21237
   4 a reduced cytochrome c6 [cytosol] + 8 H+ [cytosol] + dioxygen [cytosol] => 4 H+ [extracellular] + 4 an oxidized cytochrome c6 [cytosol] + 2 H2O [cytosol]
   Genes: (CP000802_1_1370) or (CP000802_1_4559)
2. succinate dehydrogenase (RXN1YI0-14)
   succinate [extracellular] + a plastoquinone [cytosol] => a plastoquinol [cytosol] + fumarate [extracellular]
   Genes: (CP000802_1_4396) or (CP000802_1_0116) or (CP000802_1_4394) or (CP000802_1_0768) or (CP000802_1_0769) or (CP000802_1_0770) or (CP000802_1_4395) or (CP000802_1_0767) or (CP000802_1_4397)

9-decynoate biosynthesis
1. acyl-[acyl-carrier-protein] synthetase  (n-C10:0) (RXN-21395)
   decanoate + a soluble [acyl-carrier protein] + ATP => diphosphate + a decanoyl-[acyl-carrier protein] + AMP  (cytosol)
   Genes: CP000802_1_2976

L-ascorbate degradation V
1. L-Dehydroascorbate lactonohydrolase (RXN-21400)
   dehydroascorbate + H2O => 2,3-didehydro-L-gulonate  (cytosol)

cytidylyl molybdenum cofactor sulfurylation
1. cysteine desulfurase (RXN-21560)
   L-cysteine + a [cytidylyl molybdenum cofactor chaperone]-cytidylyl molybdenum cofactor + a reduced unknown two electron carrier => L-alanine + a [cytidylyl molybdenum cofactor chaperone]-cytidylyl molybdenum cofactor (sulfo-dioxo) + H2O + an oxidized unknown electron carrier  (cytosol)
   Genes: (CP000802_1_1753) or (CP000802_1_2670) or (CP000802_1_2947)

bis(guanylyl molybdopterin) cofactor sulfurylation
1. cysteine desulfurase (RXN-21565)
   an [L-cysteine desulfurase]-S-sulfanyl-L-cysteine + a [bis(guanylyl molybdopterin) cofactor chaperone]-L-cysteine => an [L-cysteine desulfurase]-L-cysteine + a [bis(guanylyl molybdopterin) cofactor chaperone]-S-sulfanyl-L-cysteine  (cytosol)
   Genes: (CP000802_1_1753) or (CP000802_1_2670) or (CP000802_1_2947)
2. cysteine desulfurase (RXN0-308)
   L-cysteine + an [L-cysteine desulfurase]-L-cysteine => L-alanine + an [L-cysteine desulfurase]-S-sulfanyl-L-cysteine  (cytosol)
   Genes: (CP000802_1_2670) or (CP000802_1_1753) or (CP000802_1_2947)

cyanophycin metabolism
1. beta-aspartyl peptidase (RXN-21711)
   N-β-aspartyl-L-arginine + H2O => L-aspartate + L-arginine  (cytosol)
   Genes: CP000802_1_4555

acrylate degradation II
1. propionate--CoA ligase (RXN-21753)
   acrylate + coenzyme A + ATP => acryloyl-CoA + diphosphate + AMP  (cytosol)
   Genes: CP000802_1_0400

Kdo transfer to lipid IVA (P. gingivalis)
1. 3-deoxy-D-manno-octulosonic-acid transferase (RXN-22248)
   CMP-3-deoxy-β-D-manno-octulosonate + lipid IVA (P. gingivalis) => α-Kdo-(2→6)-lipid IVA (P. gingivalis) + CMP + H+  (cytosol)
   Genes: CP000802_1_3844

xanthommatin biosynthesis
1. RXN-22274
   2 3-hydroxy-L-kynurenine + 3 hydrogen peroxide => uncyclized xanthommatin + 6 H2O  (cytosol)
   Genes: (CP000802_1_2601) or (CP000802_1_4175)

acetoin degradation
1. RXN-22435
   acetoin + an [acetoin dehydrogenase E2 protein] N6-lipoyl-L-lysine => an [acetoin dehydrogenase E2 protein] N6-S-acetyldihydrolipoyl-L-lysine + acetaldehyde  (cytosol)
   Genes: (CP000802_1_0118) or (CP000802_1_0119)

gallate degradation II
1. L-serine ammonia-lyase (RXN-2464)
   2-hydroxy-4-oxobutane-1,2,4-tricarboxylate <=> pyruvate + oxaloacetate  (cytosol)
   Genes: CP000802_1_3299

gallate degradation I
1. L-serine ammonia-lyase (RXN-2464)
   2-hydroxy-4-oxobutane-1,2,4-tricarboxylate <=> pyruvate + oxaloacetate  (cytosol)
   Genes: CP000802_1_3299

24-epi-campesterol, fucosterol, and clionasterol biosynthesis (diatoms)
1. rxn07312 (RXN-4021)
   cycloartenol + S-adenosyl-L-methionine => H+ + 24-methylenecycloartanol + S-adenosyl-L-homocysteine  (cytosol)
   Genes: CP000802_1_1958

phytosterol biosynthesis (plants)
1. rxn07312 (RXN-4021)
   cycloartenol + S-adenosyl-L-methionine => H+ + 24-methylenecycloartanol + S-adenosyl-L-homocysteine  (cytosol)
   Genes: CP000802_1_1958

trehalose biosynthesis V
1. glycogen debranching enzyme GlgX (RXN-4301)
   H2O + a glycogen => a maltodextrin  (cytosol)
   Genes: CP000802_1_3633

acetaldehyde biosynthesis II
1. Pyruvate carboxy-lyase (RXN-6161)
   pyruvate + H+ => acetaldehyde + CO2  (cytosol)
   Genes: CP000802_1_0972

pyruvate fermentation to acetate VIII
1. Pyruvate carboxy-lyase (RXN-6161)
   pyruvate + H+ => acetaldehyde + CO2  (cytosol)
   Genes: CP000802_1_0972
2. aldehyde dehydrogenase B (RXN0-3962)
   acetaldehyde + NADP+ + H2O => acetate + NADPH + 2 H+  (cytosol)
   Genes: CP000802_1_3796

long chain fatty acid ester synthesis (engineered)
1. Pyruvate carboxy-lyase (RXN-6161)
   pyruvate + H+ => acetaldehyde + CO2  (cytosol)
   Genes: CP000802_1_0972
2. long-chain-fatty-acid--CoA ligase (RXN-7904)
   ATP + a long-chain fatty acid + coenzyme A => diphosphate + AMP + a long-chain fatty acyl-CoA  (cytosol)
   Genes: (CP000802_1_2732) or (CP000802_1_1885)

beta-alanine biosynthesis IV
1. betaine aldehyde dehydrogenase (RXN-6382)
   NAD(P)+ + H2O + 3-aminopropanal => 2 H+ + β-alanine + NAD(P)H  (cytosol)
   Genes: (CP000802_1_0371) or (CP000802_1_1522)

beta-alanine biosynthesis I
1. betaine aldehyde dehydrogenase (RXN-6382)
   NAD(P)+ + H2O + 3-aminopropanal => 2 H+ + β-alanine + NAD(P)H  (cytosol)
   Genes: (CP000802_1_0371) or (CP000802_1_1522)

spermine and spermidine degradation II
1. rxn05118 (RXN-6423)
   4-aminobutanal <=> 1-pyrroline + H2O  (cytosol)

gamma-glutamyl cycle
1. gamma-glutamyltransferase (RXN-6601)
   glutathione + a proteinogenic amino acid => an α-(γ-L-glutamyl)-L-amino acid + L-cysteinylglycine  (cytosol)
   Genes: (CP000802_1_2112) or (CP000802_1_3647)

fluorene degradation I
1. RXN-7282
   2-oxopent-4-enoate <=> (2Z)-2-hydroxypenta-2,4-dienoate  (cytosol)

carbazole degradation
1. RXN-7282
   2-oxopent-4-enoate <=> (2Z)-2-hydroxypenta-2,4-dienoate  (cytosol)

sterculate biosynthesis
1. cyclopropane-fatty-acyl-phospholipid synthase (RXN-7421)
   S-adenosyl-L-methionine + a [phospholipid]-oleate => a [phospholipid]-dihydrosterculate + S-adenosyl-L-homocysteine + H+  (cytosol)
   Genes: CP000802_1_1733

L-histidine degradation V
1. malate/L-lactate dehydrogenase (RXN-7572)
   3-(imidazol-5-yl)lactate + NAD+ <=> 3-(imidazol-5-yl)pyruvate + NADH + H+  (cytosol)
   Genes: (CP000802_1_3819) or (CP000802_1_0853)

trehalose biosynthesis II
1. RXN-761
   ADP-α-D-glucose + D-glucopyranose 6-phosphate => ADP + H+ + α,α-trehalose 6-phosphate  (cytosol)
   Genes: CP000802_1_1988
2. trehalose-phosphatase (TREHALOSEPHOSPHA-RXN)
   α,α-trehalose 6-phosphate + H2O => α,α-trehalose + phosphate  (cytosol)
   Genes: CP000802_1_1989

glycogen biosynthesis II (from UDP-D-Glucose)
1. 1,4-alpha-glucan branching enzyme (RXN-7669)
   a glucosylated glycogenin => a glycogen  (cytosol)
   Genes: CP000802_1_3634

2-oxoisovalerate decarboxylation to isobutanoyl-CoA
1. transcriptional regulator, GntR family (RXN-7719)
   an [apo BCAA dehydrogenase E2 protein] N6-dihydrolipoyl-L-lysine + NAD+ <=> a [BCAA dehydrogenase E2 protein] N6-lipoyl-L-lysine + NADH + H+  (cytosol)
   Genes: (CP000802_1_0117) or (CP000802_1_0120)

alkane biosynthesis II
1. long-chain-fatty-acid--CoA ligase (RXN-7904)
   ATP + a long-chain fatty acid + coenzyme A => diphosphate + AMP + a long-chain fatty acyl-CoA  (cytosol)
   Genes: (CP000802_1_2732) or (CP000802_1_1885)

long-chain fatty acid activation
1. long-chain-fatty-acid--CoA ligase (RXN-7904)
   ATP + a long-chain fatty acid + coenzyme A => diphosphate + AMP + a long-chain fatty acyl-CoA  (cytosol)
   Genes: (CP000802_1_2732) or (CP000802_1_1885)

wax esters biosynthesis II
1. long-chain-fatty-acid--CoA ligase (RXN-7904)
   ATP + a long-chain fatty acid + coenzyme A => diphosphate + AMP + a long-chain fatty acyl-CoA  (cytosol)
   Genes: (CP000802_1_2732) or (CP000802_1_1885)

oleate beta-oxidation (isomerase-dependent, yeast)
1. fatty oxidation complex, alpha subunit FadB (RXN-7931)
   (3Z)-dodec-3-enoyl-CoA <=> (2E)-dodec-2-enoyl-CoA  (cytosol)
   Genes: (CP000802_1_2481) or (CP000802_1_4069)

bis(tungstenpterin) cofactor biosynthesis
1. ATP:molybdopterin adenylyltransferase (RXN-8344)
   H+ + molybdopterin + ATP => diphosphate + molybdopterin adenine dinucleotide  (cytosol)
   Genes: CP000802_1_0010

aromatic biogenic amine degradation (bacteria)
1. 4-hydroxyphenylacetate 3-monooxygenase (RXN-8505)
   (4-hydroxyphenyl)acetate + dioxygen + FADH2 => H+ + (3,4-dihydroxyphenyl)acetate + H2O + FAD  (cytosol)
   Genes: (CP000802_1_1117) or (CP000802_1_4573) or (CP000802_1_4574)

betanidin degradation
1. RXN-8635
   betanidin + hydrogen peroxide => betanidin quinone + 2 H2O  (cytosol)
   Genes: (CP000802_1_4175) or (CP000802_1_2601)

lipoate salvage I
1. lipoate-protein ligase A (RXN-8654)
   H+ + (R)-lipoate + ATP => [(R)-lipoyl]adenylate + diphosphate  (cytosol)
   Genes: CP000802_1_4619
2. lipoate-protein ligase A (RXN-8655)
   [(R)-lipoyl]adenylate + a [lipoyl-carrier protein]-L-lysine => a [lipoyl-carrier protein]-N6-[(R)-lipoyl]-L-lysine + AMP + 2 H+  (cytosol)
   Genes: CP000802_1_4619

methyl parathion degradation
1. RXN-8743
   methyl parathion + H2O => 4-nitrophenol + dimethylthiophosphate + 2 H+  (cytosol)
   Genes: (CP000802_1_2111) or (CP000802_1_3576)

paraoxon degradation
1. rxn03837 (RXN-8746)
   paraoxon + H2O => diethylphosphate + 4-nitrophenol + 2 H+  (cytosol)
   Genes: (CP000802_1_2111) or (CP000802_1_3576)

diethylphosphate degradation
1. alkaline phosphatase isozyme conversion peptidase (RXN-8748)
   ethylphosphate + H2O => phosphate + ethanol  (cytosol)
   Genes: (CP000802_1_0450) or (CP000802_1_2882)

4-nitrotoluene degradation II
1. RXN-8841
   H+ + (E)-5-methyl-2-oxo-3-hex-3-enedioate => (4E)-2-oxo-hex-4-enoate + CO2  (cytosol)
   Genes: CP000802_1_4578

ethiin metabolism
1. 2-Aminoacrylate aminohydrolase (RXN-8899)
   2-aminoprop-2-enoate + H2O => ammonium + pyruvate  (cytosol)

methiin metabolism
1. 2-Aminoacrylate aminohydrolase (RXN-8899)
   2-aminoprop-2-enoate + H2O => ammonium + pyruvate  (cytosol)

propanethial S-oxide biosynthesis
1. 2-Aminoacrylate aminohydrolase (RXN-8899)
   2-aminoprop-2-enoate + H2O => ammonium + pyruvate  (cytosol)

(Z)-phenylmethanethial S-oxide biosynthesis
1. 2-Aminoacrylate aminohydrolase (RXN-8899)
   2-aminoprop-2-enoate + H2O => ammonium + pyruvate  (cytosol)

alliin metabolism
1. 2-Aminoacrylate aminohydrolase (RXN-8899)
   2-aminoprop-2-enoate + H2O => ammonium + pyruvate  (cytosol)

isopropylamine degradation
1. ferredoxin-type protein NapF (RXN-8941)
   γ-glutamyl-isopropylamide + dioxygen + NAD(P)H + H+ => N-(γ-L-glutamyl)-L-alaninol + H2O + NAD(P)+  (cytosol)
   Genes: (CP000802_1_2331) or (CP000802_1_0050) or (CP000802_1_2335) or (CP000802_1_2706) or (CP000802_1_2332) or (CP000802_1_2366) or (CP000802_1_2898)

PWY-8120
1. 3-hydroxypropionate dehydrogenase (NADP+) (RXN-8974)
   3-oxopropanoate + NADPH + H+ => 3-hydroxypropanoate + NADP+  (cytosol)
   Genes: CP000802_1_1118

itaconate degradation
1. Itaconate:CoA ligase (IDP-forming) (RXN-8988)
   itaconate + GTP + coenzyme A => itaconyl-CoA + GDP + phosphate  (cytosol)
   Genes: CP000802_1_0774

octaprenyl diphosphate biosynthesis
1. octaprenyl-diphosphate synthase (RXN-8992)
   (2E,6E)-farnesyl diphosphate + 5 isopentenyl diphosphate => all-trans-octaprenyl diphosphate + 5 diphosphate  (cytosol)
   Genes: CP000802_1_3382

di-trans,poly-cis-undecaprenyl phosphate biosynthesis
1. di-trans,poly-cis-decaprenylcistransferase (RXN-8999)
   (2E,6E)-farnesyl diphosphate + 8 isopentenyl diphosphate => di-trans,octa-cis-undecaprenyl diphosphate + 8 diphosphate  (cytosol)
   Genes: CP000802_1_0177
2. undecaprenyl-diphosphatase (UNDECAPRENYL-DIPHOSPHATASE-RXN)
   di-trans,octa-cis-undecaprenyl diphosphate + H2O => H+ + di-trans,octa-cis-undecaprenyl phosphate + phosphate  (cytosol)
   Genes: (CP000802_1_1713) or (CP000802_1_3233) or (CP000802_1_0898) or (CP000802_1_2301) or (CP000802_1_3492)

ubiquinol-6 biosynthesis from 4-hydroxybenzoate (eukaryotic)
1. 4-hydroxybenzoate polyprenyl transferase (RXN-9003)
   all-trans-hexaprenyl diphosphate + 4-Hydroxybenzoate => 4-hydroxy-3-hexaprenylbenzoate + diphosphate  (cytosol)
   Genes: CP000802_1_4280
2. 3-demethylubiquinol-6 3-O-methyltransferase (RXN3O-102)
   S-adenosyl-L-methionine + 3-demethylubiquinol-6 => H+ + ubiquinol-6 + S-adenosyl-L-homocysteine  (cytosol)
   Genes: CP000802_1_2158 and CP000802_1_2362

menaquinol-7 biosynthesis
1. ubiquinone/menaquinone biosynthesis methyltransferase UbiE (RXN-9191)
   S-adenosyl-L-methionine + demethylmenaquinol-7 => menaquinol-7 + S-adenosyl-L-homocysteine + H+  (cytosol)
   Genes: CP000802_1_4057

menaquinol-6 biosynthesis
1. ubiquinone/menaquinone biosynthesis methyltransferase UbiE (RXN-9220)
   S-adenosyl-L-methionine + demethylmenaquinol-6 => menaquinol-6 + S-adenosyl-L-homocysteine + H+  (cytosol)
   Genes: CP000802_1_4057

ubiquinol-7 biosynthesis (eukaryotic)
1. 4-hydroxybenzoate polyprenyl transferase (RXN-9222)
   all-trans-heptaprenyl diphosphate + 4-Hydroxybenzoate => 4-hydroxy-3-heptaprenylbenzoate + diphosphate  (cytosol)
   Genes: CP000802_1_4280
2. 3-demethylubiquinone-7 3-O-methyltransferase (RXN-9229)
   S-adenosyl-L-methionine + 3-demethylubiquinol-7 => H+ + ubiquinol-7 + S-adenosyl-L-homocysteine  (cytosol)
   Genes: CP000802_1_2158 and CP000802_1_2362

ubiquinol-10 biosynthesis (eukaryotic)
1. 4-hydroxybenzoate polyprenyl transferase (RXN-9230)
   all-trans-decaprenyl diphosphate + 4-Hydroxybenzoate => 4-hydroxy-3-decaprenylbenzoate + diphosphate  (cytosol)
   Genes: CP000802_1_4280
2. 3-demethylubiquinone-9 3-O-methyltransferase (RXN-9237)
   S-adenosyl-L-methionine + 3-demethylubiquinol-10 => H+ + ubiquinol-10 + S-adenosyl-L-homocysteine  (cytosol)
   Genes: CP000802_1_2158 and CP000802_1_2362

dibenzothiophene desulfurization
1. putative flavin reductase rutF (RXN-9510)
   FMN + NADH + 2 H+ => FMNH2 + NAD+  (cytosol)
   Genes: (CP000802_1_1117) or (CP000802_1_4573) or (CP000802_1_4066) or (CP000802_1_1540) or (CP000802_1_1042)

sphingosine and sphingosine-1-phosphate metabolism
1. long-chain-fatty-acid--CoA ligase (RXN-9623)
   palmitate + coenzyme A + ATP => palmitoyl-CoA + diphosphate + AMP  (cytosol)
   Genes: (CP000802_1_2732) or (CP000802_1_1885)

stearate biosynthesis I (animals and fungi)
1. long-chain-fatty-acid--CoA ligase (RXN-9623)
   palmitate + coenzyme A + ATP => palmitoyl-CoA + diphosphate + AMP  (cytosol)
   Genes: (CP000802_1_2732) or (CP000802_1_1885)

ceramide and sphingolipid recycling and degradation (yeast)
1. long-chain-fatty-acid--CoA ligase (RXN-9623)
   palmitate + coenzyme A + ATP => palmitoyl-CoA + diphosphate + AMP  (cytosol)
   Genes: (CP000802_1_2732) or (CP000802_1_1885)

linoleate biosynthesis II (animals)
1. long-chain-fatty-acid--CoA ligase (RXN-9644)
   coenzyme A + oleate + ATP => oleoyl-CoA + AMP + diphosphate  (cytosol)
   Genes: (CP000802_1_2732) or (CP000802_1_1885)

oleate biosynthesis I (plants)
1. long-chain-fatty-acid--CoA ligase (RXN-9644)
   coenzyme A + oleate + ATP => oleoyl-CoA + AMP + diphosphate  (cytosol)
   Genes: (CP000802_1_2732) or (CP000802_1_1885)

dimethylsulfoniopropanoate biosynthesis II (Spartina)
1. betaine aldehyde dehydrogenase (RXN-9758)
   H2O + NAD+ + dimethyl(3-oxopropyl)sulfanium => dimethylsulfoniopropanoate + NADH + 2 H+  (cytosol)
   Genes: (CP000802_1_0371) or (CP000802_1_1522)

dimethylsulfoniopropanoate biosynthesis I (Wollastonia)
1. betaine aldehyde dehydrogenase (RXN-9758)
   H2O + NAD+ + dimethyl(3-oxopropyl)sulfanium => dimethylsulfoniopropanoate + NADH + 2 H+  (cytosol)
   Genes: (CP000802_1_0371) or (CP000802_1_1522)

bile acid biosynthesis, neutral pathway
1. 3alpha,7alpha,12alpha-trihydroxy-5beta-cholestan-26-oyl-CoA25-epimerase (RXN-9797)
   (25S)-3α,7α,12α-trihydroxy-5β-cholestanoyl-CoA <=> (25R)-3α,7α,12α-trihydroxy-5β-cholestanoyl-CoA  (cytosol)
   Genes: CP000802_1_2497
2. 3alpha,7alpha-dihydroxy-5beta-cholestanoyl-CoA 25-epimerase (RXN-9845)
   (25S)-3α,7α-dihydroxy-5β-cholestanoyl-CoA <=> (25R)-3α,7α-dihydroxy-5β-cholestanoyl-CoA  (cytosol)
   Genes: CP000802_1_2497